Glycine, serine and threonine metabolism in [Mycoplasma] sp. CAG:776 (metagenomic species pangenome msp_1221)
Subsystem of Gut microbiome atlas model msp_1221, a genome-scale metabolic model of [Mycoplasma] sp. CAG:776 (metagenomic species pangenome msp_1221). It holds 12 reactions.
The model file names no subsystems; reactions are grouped by the subsystem or pathway that their identifiers have in BiGG, VMH, KEGG or MetaCyc, so a group may be only a fragment of its pathway.

1. Succinyl-CoA:glycine C-succinyl-transferase(decarboxylating), EC 2.3.1.29, 2.3.1.37
   CoA + L-2-Amino-acetoacetate -> Acetyl-CoA + Glycine  (cytosol)

2. L-Serine:glyoxylate aminotransferase, EC 2.6.1.45
   Glyoxalate + L-Serine <-> Glycine + Hydroxypyruvate  (cytosol)

3. 5,10-Methylenetetrahydrofolate:glycine hydroxymethyltransferase, EC 2.1.2.1
   H2O + Glycine + 5-10-Methylenetetrahydrofolate <-> L-Serine + Tetrahydrofolate  (cytosol)

4. D-Glycerate:NADP+ 2-oxidoreductase, EC 1.1.1.26, 1.1.1.29, 1.1.1.81
   NADH + H+ + Hydroxypyruvate -> NAD + Glycerate  (cytosol)

5. D-Glycerate:NADP+ 2-oxidoreductase, EC 1.1.1.79, 1.1.1.81
   NADPH + H+ + Hydroxypyruvate -> NADP + Glycerate  (cytosol)

6. ATP:L-aspartate 4-phosphotransferase, EC 2.7.2.4
   ATP + L-Aspartate + H+ <-> ADP + 4-Phospho-L-aspartate  (cytosol)

7. L-Aspartate-4-semialdehyde:NADP+ oxidoreductase (phosphorylating), EC 1.2.1.11
   NADP + Phosphate + L-Aspartate4-semialdehyde <-> NADPH + 4-Phospho-L-aspartate  (cytosol)

8. L-Cystathionine Lysteine-lyase (deaminating), EC 4.4.1.1
   H2O + Cystathionine <-> NH3 + L-Cysteine + 2-Oxobutyrate  (cytosol)

9. O-Phospho-L-homoserine phospho-lyase (adding water), EC 4.2.3.1, 4.2.99.2
   H2O + O-Phospho-L-homoserine -> Phosphate + H+ + L-Threonine  (cytosol)

10. 3-Phospho-D-glycerate:NAD+ 2-oxidoreductase, EC 1.1.1.95
   NADH + H+ + 3-Phosphonooxypyruvate -> NAD + 3-Phosphoglycerate  (cytosol)

11. L-2,4-diaminobutyrate:2-oxoglutarate 4-aminotransferase, EC 2.6.1.76
   L-Glutamate + L-Aspartate4-semialdehyde <-> 2-Oxoglutarate + L-2,4-Diaminobutyrate  (cytosol)

12. L-2,4-diaminobutanoate carboxy-lyase, EC 4.1.1.86
   H+ + L-2,4-Diaminobutyrate -> CO2 + 1,3-Propanediamine  (cytosol)